Inositol phosphate metabolism in Serratia marcescens Db11
Subsystem of AGORA 1.03 Serratia marcescens Db11, a genome-scale metabolic model of Serratia marcescens Db11. It holds 9 reactions and 8 genes.

reaction | equation | compartment | EC | gene rule | PMID
MI1PP: Myo-Inositol 1-Phosphatase | Water + 1D-myo-inositol 1-phosphate(2-) → myo-inositol + hydrogenphosphate | cytosol | 3.1.3.25 | g.245248.CDS.3679 | -
INS2D: inositol 2 dehydrogenase | myo-inositol + Nicotinamide adenine dinucleotide → 2-Inosose + proton + Nicotinamide adenine dinucleotide - reduced | cytosol | 1.1.1.18 | g.245248.CDS.1202 or g.245248.CDS.1524 | -
2INSD: 2-Inosose dehydratase | 2-Inosose → D-2,3-Diketo 4-deoxy-epi-inositol + Water | cytosol | 4.2.1.44 | g.245248.CDS.1641 or g.245248.CDS.3710 | -
DKDID: D-2,3-Diketo 4-deoxy-epi-inositol dehydratase | D-2,3-Diketo 4-deoxy-epi-inositol + Water → 2-deoxy-5-keto-D-gluconic acid + proton | cytosol | 3.7.1 | g.245248.CDS.3043 | -
5DGCLURI: 5-deoxy-glucuronate isomerase (EC 5.3.1.-) | 5-Deoxy glucuronic acid ⇌ 2-deoxy-5-keto-D-gluconic acid | cytosol | - | g.245248.CDS.3709 | -
D5KGK: 2-Deoxy-5-Keto-D-gluconate kinase | ATP + 2-deoxy-5-keto-D-gluconic acid → ADP + 6-phosphonato-5-dehydro-2-deoxy-D-gluconate(3-) + proton | cytosol | 2.7.1.92 | g.245248.CDS.3709 and g.245248.CDS.3386 | -
DKDID2: D-2,3-Dikety 4-deoxy-epi-inisitol dehydratase | D-2,3-Diketo 4-deoxy-epi-inositol + Water → 5-Deoxy glucuronic acid + proton | cytosol | - | g.245248.CDS.3043 | -
MI3PP: Myo-Inositol 3-Phosphatase | Water + 1D-myo-inositol 3-phosphate(2-) → myo-inositol + hydrogenphosphate | cytosol | 3.1.3.25 | g.245248.CDS.3679 | -
MI4PP: Myo-Inositol 4-Phosphatase | Water + 1D-myo-inositol 4-phosphate(2-) → myo-inositol + hydrogenphosphate | cytosol | 3.1.3.25 | g.245248.CDS.3679 | -

Genes: g.245248.CDS.1641, g.245248.CDS.3710, g.245248.CDS.3709, g.245248.CDS.3386, g.245248.CDS.3043, g.245248.CDS.1202, g.245248.CDS.1524, g.245248.CDS.3679